# Cardiolipin Biosynthesis CL(18:1(9Z)/20:5(5Z,8Z,11Z,14Z,17Z)/20:3(11Z,14Z,17Z)/18:1(9Z)) (PW298895)

Organism: Mus musculus
Category: Metabolic
Propagated by homology from PW217524

## Description
Cardiolipin (CL) is an important component of the inner mitochondrial membrane where it constitutes about 20% of the total lipid composition. It is essential for the optimal function of numerous enzymes that are involved in mitochondrial energy metabolism (Wikipedia). Cardiolipin biosynthesis occurs mainly in the mitochondria, but there also exists an alternative synthesis route for CDP-diacylglycerol that takes place in the endoplasmic reticulum. This second route may supplement this pathway. All membrane-localized enzymes are coloured dark green in the image. First, dihydroxyacetone phosphate (or glycerone phosphate) from glycolysis is used by the cytosolic enzyme glycerol-3-phosphate dehydrogenase [NAD(+)] to synthesize sn-glycerol 3-phosphate. Second, the mitochondrial outer membrane enzyme glycerol-3-phosphate acyltransferase esterifies an acyl-group to the sn-1 position of sn-glycerol 3-phosphate to form 1-acyl-sn-glycerol 3-phosphate (lysophosphatidic acid or LPA). Third, the enzyme 1-acyl-sn-glycerol-3-phosphate acyltransferase converts LPA into phosphatidic acid (PA or 1,2-diacyl-sn-glycerol 3-phosphate) by esterifying an acyl-group to the sn-2 position of the glycerol backbone. PA is then transferred to the inner mitochondrial membrane to continue cardiolipin synthesis. Fourth, magnesium-dependent phosphatidate cytidylyltransferase catalyzes the conversion of PA into CDP-diacylglycerol. Fifth, CDP-diacylglycerol--glycerol-3-phosphate 3-phosphatidyltransferase synthesizes phosphatidylglycerophosphate (PGP). Sixth, phosphatidylglycerophosphatase and protein-tyrosine phosphatase dephosphorylates PGP to form phosphatidylglycerol (PG). Last, cardiolipin synthase catalyzes the synthesis of cardiolipin by transferring a phosphatidyl group from a second CDP-diacylglycerol to PG. It requires a divalent metal cation cofactor.

## Reactions among these elements
1. Dihydroxyacetone phosphate + NADH => Glycerol 3-phosphate + NAD; catalyst: Glycerol-3-phosphate dehydrogenase [NAD(+)], cytoplasmic (Gpd1)
2. CDP-DG(18:1(9Z)/20:5(5Z,8Z,11Z,14Z,17Z)) + Glycerol 3-phosphate => PGP(18:1(9Z)/20:5(5Z,8Z,11Z,14Z,17Z)) + Cytidine monophosphate; catalyst: CDP-diacylglycerol--glycerol-3-phosphate 3-phosphatidyltransferase, mitochondrial
3. Oleoyl-CoA + Glycerol 3-phosphate => Coenzyme A + LysoPA(18:1(9Z)/0:0); catalyst: Glycerol-3-phosphate acyltransferase (Gpam), glycerol-3-phosphate acyltransferase
4. LysoPA(18:1(9Z)/0:0) + Eicosapentaenoyl-CoA => Coenzyme A + PA(18:1(9Z)/20:5(5Z,8Z,11Z,14Z,17Z)); catalyst: 1-Acyl-sn-glycerol-3-phosphate acyltransferase epsilon

## Proteins
Glycerol-3-phosphate dehydrogenase [NAD(+)], cytoplasmic (Gpd1, P13707); Glycerol-3-phosphate dehydrogenase [NAD(+)], cytoplasmic (Gpd1, Q5DTS5); 1-Acyl-sn-glycerol-3-phosphate acyltransferase epsilon (Agpat5, Q9D1E8); 1-acyl-sn-glycerol-3-phosphate acyltransferase epsilon (Agpat5, Q8CGN6); Phosphatidate cytidylyltransferase 2 (Cds2, Q99L43); Phosphatidate cytidylyltransferase 2 (Cds2, Q6NSU1); CDP-diacylglycerol--glycerol-3-phosphate 3-phosphatidyltransferase, mitochondrial (Pgs1, Q8BHF7); CDP-diacylglycerol--glycerol-3-phosphate 3-phosphatidyltransferase, mitochondrial (Pgs1, Q8R4R7); Phosphatidylglycerophosphatase and protein-tyrosine phosphatase 1 (Ptpmt1, Q66GT5); Phosphatidylglycerophosphatase and protein-tyrosine phosphatase 1 (Ptpmt1, Q9D622); Glycerol-3-phosphate acyltransferase; Cardiolipin synthase

## Genes in the diagram
Gpam, Crls1

## Metabolites
CDP-DG(18:1(9Z)/20:5(5Z,8Z,11Z,14Z,17Z)); Coenzyme A; Cytidine monophosphate; Cytidine triphosphate; Dihydroxyacetone phosphate; Eicosapentaenoyl-CoA; Glycerol 3-phosphate; Hydrogen Ion; LysoPA(18:1(9Z)/0:0); NAD; NADH; Oleoyl-CoA; PA(18:1(9Z)/20:5(5Z,8Z,11Z,14Z,17Z)); PG(16:0/16:0); PGP(18:1(9Z)/20:5(5Z,8Z,11Z,14Z,17Z)); Phosphate; Pyrophosphate; Water